AGORA2 Streptococcus parasanguinis F0405: Bile acid metabolism
Organism: Streptococcus parasanguinis F0405
3 reactions and 5 genes.

- 7alpha,12alpha-Dihydroxy-3-oxochol-4-enoate <-> H2O + 12alpha-Hydroxy-3-oxochola-4,6-dienoate in the cytosol. 7alpha,12alpha-dihydroxy-3-oxochol-4-enoate hydro-lyase, encoded by WP_003002710.1.
- Glycodeoxycholic Acid + H2O -> deoxycholic acid + Glycine + H+ in the extracellular space. Glycodeoxycholate hydrolysis by bile salt hydrolase (EC 3.5.1.24), encoded by HMPREF9626_RS01660 or HMPREF9626_RS01655 or HMPREF9626_RS02475 or WP_003001855.1.
- H2O + Taurodeoxycholic acid -> deoxycholic acid + Taurine in the extracellular space. Taurodeoxycholate hydrolysis by bile salt hydrolase (EC 3.5.1.24), encoded by HMPREF9626_RS01655 or HMPREF9626_RS01660 or WP_003001855.1 or HMPREF9626_RS02475.